One subsystem of Model Exported from COBRA Toolbox (emilpaulitz/PCM), a genome-scale metabolic model of an organism or community that the file does not name: 4 reactions and 4 genes.

reaction | equation | compartment | EC | gene rule | PMID
L-arogenate:NADP+ oxidoreductase | NADP+ + Arogenate → NADPH + CO2, carbon dioxide + L-Tyrosine | chloroplast | 1.3.1.78 | ATBur_0_1G24340 | -
Chorismate pyruvatemutase | Chorismate ⇌ Prephenate | chloroplast | 5.4.99.5 | ATBur_0_3G38050 | -
L-arogenate:2-oxoglutarate aminotransferase | alpha-Ketoglutarate, 2-Oxoglutarate + Arogenate ⇌ Glutamate + Prephenate | chloroplast | 2.6.1.79 | ATBur_0_2G21850 | -
L-arogenate:2-oxoglutarate aminotransferase | Oxaloacetate + Arogenate ⇌ Aspartate + Prephenate | chloroplast | 2.6.1.57, 2.6.1.78 | At2g22250 | -

Subsystem: MetaCyc:L-tyrosine biosynthesis II